SRR9275557.asm1 (Gibbons-Lab/2021_microbiome_course_data): Lysine metabolism
Organism: an organism or community that the file does not name
3 reactions and 4 genes.
The model file names no subsystems; reactions are grouped by the subsystem or pathway that their identifiers have in BiGG, VMH, KEGG or MetaCyc, so a group may be only a fragment of its pathway.

1. L-aminoadipate-semialdehyde dehydrogenase (NADH), EC 1.2.1.31
   L 2 Aminoadipate 6 semialdehyde + H2O + NAD+ => L 2 Aminoadipate + 2 H+ + NADH  (cytosol)

2. 2 aminoadipate transaminase, EC 2.6.1.39
   2 Oxoadipate + L-Glutamate <=> L 2 Aminoadipate + 2-Oxoglutarate  (cytosol)
   Genes: k141_17_21 or k141_32_16 or k141_43_10

3. Glutaryl-CoA synthetase, EC 6.2.1.6
   ATP + CoA + Glutarate => ADP + Glutaryl-CoA mitochondria + Phosphate  (cytosol)
   Genes: k141_24_31

Genes: k141_17_21, k141_32_16, k141_43_10, k141_24_31